Oxidative Phosphorylation in an organism or community that the file does not name
Subsystem of 140 (SBRG/bigg_models), a genome-scale metabolic model of an organism or community that the file does not name. It holds 51 reactions and 90 genes.

reaction | equation | compartment | EC | gene rule | PMID
ATPS4rpp: ATP synthase (four protons for one ATP) (periplasm) | Phosphate [cytosol] + ADP [cytosol] + 4 H+ [periplasm] ⇌ H2O [cytosol] + 3 H+ [cytosol] + ATP [cytosol] | several | 3.6.3.14 | ((ECO26_4842 and ECO26_4841 and ECO26_4840) and (ECO26_4847 and ECO26_4846 and ECO26_4845 and ECO26_4844 and ECO26_4843) and ECO26_4839) or ((ECO26_4842 and ECO26_4841 and ECO26_4840) and (ECO26_4847 and ECO26_4846 and ECO26_4845 and ECO26_4844 and ECO26_4843)) | -
CRNBTCT: Gamma-butyrobetainyl-CoA: carnitine CoA transferase | L-Carnitine + gamma-butyrobetainyl-CoA ⇌ gamma-butyrobetaine + L-Carnitinyl-CoA | cytosol | 2.8.3.21 | ECO26_0039 | -
CRNCAR: Carnitine-CoA racemase | L-Carnitinyl-CoA ⇌ D-carnitinyl-CoA | cytosol | 5.1.1 | ECO26_0037 | -
CRNCBCT: Crotonobetainyl-CoA: carnitine CoA transferase | L-Carnitine + crotonobetainyl-CoA ⇌ crotonobetaine + L-Carnitinyl-CoA | cytosol | 2.8.3.21 | ECO26_0039 | -
CRNCDH: Carnityl-CoA dehydratse | L-Carnitinyl-CoA ⇌ H2O + crotonobetainyl-CoA | cytosol | 4.2.1.149 | ECO26_0037 | -
CTBTCAL2: Crotonobetaine-CoA Ligase | crotonobetaine + ATP + Coenzyme A → crotonobetainyl-CoA + Phosphate + ADP | cytosol | - | ECO26_0038 | -
CRNCAL2: Carnitine-CoA Ligase | L-Carnitine + ATP + Coenzyme A → Phosphate + ADP + L-Carnitinyl-CoA | cytosol | - | ECO26_0038 | -
CRNDCAL2: D-Carnitine-CoA Ligase | ATP + Coenzyme A + D-Carnitine → D-carnitinyl-CoA + ADP + Phosphate | cytosol | - | ECO26_0038 | -
CYTBDpp: Cytochrome oxidase bd (ubiquinol-8: 2 protons) (periplasm) | Ubiquinol-8 [cytosol] + 0.5 O2 [cytosol] + 2 H+ [cytosol] → H2O [cytosol] + Ubiquinone-8 [cytosol] + 2 H+ [periplasm] | several | - | (appC and ECO26_1534) or (ECO26_0793 and ECO26_0794) | -
CYTBO3_4pp: Cytochrome oxidase bo3 (ubiquinol-8: 4 protons) (periplasm) | 4 H+ [cytosol] + Ubiquinol-8 [cytosol] + 0.5 O2 [cytosol] → H2O [cytosol] + 4 H+ [periplasm] + Ubiquinone-8 [cytosol] | several | - | ECO26_0464 and ECO26_0465 and ECO26_0466 and ECO26_0467 | -
FDH4pp: Formate dehydrogenase (quinone-8) (periplasm) | Formate [periplasm] + 2 H+ [cytosol] + Ubiquinone-8 [cytosol] → Ubiquinol-8 [cytosol] + H+ [periplasm] + CO2 [periplasm] | several | - | (ECO26_4694 and ECO26_4693 and ECO26_2072) or (ECO26_2072 and ECO26_2073 and ECO26_2074) | -
G3PD5: Glycerol-3-phosphate dehydrogenase (ubiquinone-8) | Ubiquinone-8 + Glycerol 3-phosphate → Dihydroxyacetone phosphate + Ubiquinol-8 | cytosol | - | (ECO26_3234 and ECO26_3235 and ECO26_3236) or ECO26_4513 | -
GLCDpp: Glucose dehydrogenase (ubiquinone-8 as acceptor) (periplasm) | Ubiquinone-8 [cytosol] + D-Glucose [periplasm] + H2O [periplasm] → Ubiquinol-8 [cytosol] + H+ [periplasm] + D-Gluconate [periplasm] | several | - | ECO26_0126 or ECO26_0964 | -
HYD1pp: Hydrogenase (ubiquinone-8: 2 protons) (periplasm) | H2 [cytosol] + Ubiquinone-8 [cytosol] + 2 H+ [cytosol] → Ubiquinol-8 [cytosol] + 2 H+ [periplasm] | several | - | (ECO26_1527 and ECO26_1528 and ECO26_1529) or (ECO26_4102 and ECO26_4103 and ECO26_4104 and ECO26_4105) or (ECO26_3784 and ECO26_3785 and ECO26_3533 and ECO26_3787 and ECO26_3788 and ECO26_3789) | -
L-LACD2 | L-Lactate + Ubiquinone-8 → Ubiquinol-8 + Pyruvate | cytosol | - | ECO26_4992 or (ECO26_0340 and ECO26_0341 and ECO26_0342) | -
POX: Pyruvate oxidase | H2O + Pyruvate + Ubiquinone-8 → Acetate + Ubiquinol-8 + CO2 | cytosol | - | ECO26_0998 | -
LDH_D2: D-lactate dehydrogenase | D-Lactate + Ubiquinone-8 → Pyruvate + Ubiquinol-8 | cytosol | - | ECO26_3046 | -
NADH16pp: NADH dehydrogenase (ubiquinone-8 & 3 protons) (periplasm) | Nicotinamide adenine dinucleotide - reduced [cytosol] + Ubiquinone-8 [cytosol] + 4 H+ [cytosol] → 3 H+ [periplasm] + Ubiquinol-8 [cytosol] + Nicotinamide adenine dinucleotide [cytosol] | several | 1.6.5.3 | ECO26_3264 and ECO26_3265 and ECO26_3266 and ECO26_3267 and ECO26_3268 and ECO26_3269 and ECO26_3270 and ECO26_3271 and ECO26_3272 and ECO26_3273 and ECO26_3274 and ECO26_3275 and ECO26_3276 | -
NADH5: NADH dehydrogenase (ubiquinone-8 ) | Nicotinamide adenine dinucleotide - reduced + Ubiquinone-8 + H+ → Ubiquinol-8 + Nicotinamide adenine dinucleotide | cytosol | - | ECO26_1442 | -
NADPHQR2: NADPH Quinone Reductase (Ubiquinone-8) | Ubiquinone-8 + Nicotinamide adenine dinucleotide phosphate - reduced + H+ → Nicotinamide adenine dinucleotide phosphate + Ubiquinol-8 | cytosol | - | ECO26_4129 | -
NADTRHD: NAD transhydrogenase | Nicotinamide adenine dinucleotide + Nicotinamide adenine dinucleotide phosphate - reduced → Nicotinamide adenine dinucleotide phosphate + Nicotinamide adenine dinucleotide - reduced | cytosol | 1.6.1.1, 1.6.1.2, 1.6.1.3 | ECO26_5079 or (ECO26_2330 and ECO26_2331) | -
NO3R1pp: Nitrate reductase (Ubiquinol-8) (periplasm) | Nitrate [cytosol] + 2 H+ [cytosol] + Ubiquinol-8 [cytosol] → H2O [cytosol] + 2 H+ [periplasm] + Ubiquinone-8 [cytosol] + Nitrite [cytosol] | several | - | (ECO26_2064 and ECO26_2065 and ECO26_1741 and ECO26_1740) or (ECO26_1740 and ECO26_1741 and ECO26_1742 and ECO26_1743) | -
NTRIR2x: Nitrite Reductase (NADH) | 3 Nicotinamide adenine dinucleotide - reduced + Nitrite + 5 H+ → 2 H2O + 3 Nicotinamide adenine dinucleotide + Ammonium | cytosol | 1.7.1.15, 1.7.1.4 | ECO26_4454 and ECO26_4455 | -
PPK2r | ATP + Diphosphate ⇌ ADP + Inorganic triphosphate | cytosol | - | ECO26_3548 | -
PPKr | Phosphate + ATP ⇌ Diphosphate + ADP | cytosol | - | ECO26_3548 | -
QMO2: Quinol monooxygenase (Ubiquinol-8) | 2 O2 + Ubiquinol-8 → Ubiquinone-8 + 2 Superoxide anion + 2 H+ | cytosol | - | ECO26_4130 | -
SUCDi: Succinate dehydrogenase (irreversible) | Succinate + Ubiquinone-8 → Fumarate + Ubiquinol-8 | cytosol | - | ECO26_0782 and ECO26_0783 and ECO26_0784 and ECO26_0785 | -
THD2pp: NAD(P) transhydrogenase (periplasm) | Nicotinamide adenine dinucleotide - reduced [cytosol] + 2 H+ [periplasm] + Nicotinamide adenine dinucleotide phosphate [cytosol] → Nicotinamide adenine dinucleotide phosphate - reduced [cytosol] + 2 H+ [cytosol] + Nicotinamide adenine dinucleotide [cytosol] | several | 1.6.1.1 | ECO26_2330 and ECO26_2331 | -
TRDR: Thioredoxin reductase (NADPH) | Oxidized thioredoxin + Nicotinamide adenine dinucleotide phosphate - reduced + H+ → Nicotinamide adenine dinucleotide phosphate + Reduced thioredoxin | cytosol | 1.6.4.5, 1.8.1.9 | (ECO26_4806 and ECO26_1014) or (ECO26_1014 and ECO26_3629) | -
CYTBD2pp: Cytochrome oxidase bd (menaquinol-8: 2 protons) (periplasm) | 2 H+ [cytosol] + Menaquinol 8 [cytosol] + 0.5 O2 [cytosol] → H2O [cytosol] + 2 H+ [periplasm] + Menaquinone 8 [cytosol] | several | - | appC and ECO26_1534 | -
FDH5pp: Formate Dehydrogenase (menaquinone-8) (periplasm) | Formate [periplasm] + 2 H+ [cytosol] + Menaquinone 8 [cytosol] → H+ [periplasm] + Menaquinol 8 [cytosol] + CO2 [periplasm] | several | - | (ECO26_2072 and ECO26_2073 and ECO26_2074) or (ECO26_4694 and ECO26_4693 and ECO26_2072) | -
DMSOR1: Dimethyl sulfoxide reductase (Menaquinol 8) | Menaquinol 8 + Dimethyl sulfoxide → Dimethyl sulfide + Menaquinone 8 + H2O | cytosol | - | ECO26_1020 and ECO26_1021 and ECO26_1022 | -
G3PD6: Glycerol-3-phosphate dehydrogenase (menaquinone-8) | Menaquinone 8 + Glycerol 3-phosphate → Menaquinol 8 + Dihydroxyacetone phosphate | cytosol | - | ECO26_3234 and ECO26_3235 and ECO26_3236 | -
NO3R2pp: Nitrate reductase (Menaquinol-8) (periplasm) | Nitrate [cytosol] + Menaquinol 8 [cytosol] + 2 H+ [cytosol] → H2O [cytosol] + 2 H+ [periplasm] + Nitrite [cytosol] + Menaquinone 8 [cytosol] | several | - | (ECO26_2064 and ECO26_2065 and ECO26_1741 and ECO26_1740) or (ECO26_1740 and ECO26_1741 and ECO26_1742 and ECO26_1743) | -
HYD2pp: Hydrogenase (menaquinone8: 2 protons) (periplasm) | 2 H+ [cytosol] + Menaquinone 8 [cytosol] + H2 [cytosol] → 2 H+ [periplasm] + Menaquinol 8 [cytosol] | several | - | (ECO26_1527 and ECO26_1528 and ECO26_1529) or (ECO26_4102 and ECO26_4103 and ECO26_4104 and ECO26_4105) | -
QMO3: Quinol monooxygenase (menaquinol 8) | 2 O2 + Menaquinol 8 → 2 Superoxide anion + 2 H+ + Menaquinone 8 | cytosol | - | ECO26_4130 | -
L-LACD3 | L-Lactate + Menaquinone 8 → Pyruvate + Menaquinol 8 | cytosol | - | ECO26_4992 or (ECO26_0340 and ECO26_0341 and ECO26_0342) | -
TMAOR1: Trimethylamine N-oxide reductase (menaquinol 8) | Trimethylamine N-oxide + Menaquinol 8 + H+ → trimethylamine + Menaquinone 8 + H2O | cytosol | - | ECO26_1020 and ECO26_1021 and ECO26_1022 | -
NADH10: NADH dehydrogenase (menaquinone-8 & 0 protons) | Nicotinamide adenine dinucleotide - reduced + H+ + Menaquinone 8 → Menaquinol 8 + Nicotinamide adenine dinucleotide | cytosol | - | ECO26_1442 | -
TMAOR1pp: Trimethylamine N-oxide reductase (menaquinol 8) (periplasm) | H+ [periplasm] + Menaquinol 8 [cytosol] + Trimethylamine N-oxide [periplasm] → trimethylamine [periplasm] + H2O [periplasm] + Menaquinone 8 [cytosol] | several | - | ECO26_1551 and ECO26_1552 | -
NADH17pp: NADH dehydrogenase (menaquinone-8 & 3 protons) (periplasm) | Nicotinamide adenine dinucleotide - reduced [cytosol] + 4 H+ [cytosol] + Menaquinone 8 [cytosol] → 3 H+ [periplasm] + Menaquinol 8 [cytosol] + Nicotinamide adenine dinucleotide [cytosol] | several | 1.6.5.3 | ECO26_3264 and ECO26_3265 and ECO26_3266 and ECO26_3267 and ECO26_3268 and ECO26_3269 and ECO26_3270 and ECO26_3271 and ECO26_3272 and ECO26_3273 and ECO26_3274 and ECO26_3275 and ECO26_3276 | -
DMSOR1pp: Dimethyl sulfoxide reductase (Menaquinol 8) (periplasm) | Dimethyl sulfoxide [periplasm] + Menaquinol 8 [cytosol] → Dimethyl sulfide [periplasm] + Menaquinone 8 [cytosol] + H2O [periplasm] | several | - | - | -
NADPHQR3: NADPH Quinone Reductase (Menaquinone-8) | Nicotinamide adenine dinucleotide phosphate - reduced + H+ + Menaquinone 8 → Menaquinol 8 + Nicotinamide adenine dinucleotide phosphate | cytosol | - | ECO26_4129 | -
DMSOR2: Dimethyl sulfoxide reductase (Demethylmenaquinol 8) | Dimethyl sulfoxide + 2-Demethylmenaquinol 8 → H2O + 2-Demethylmenaquinone 8 + Dimethyl sulfide | cytosol | - | ECO26_1020 and ECO26_1021 and ECO26_1022 | -
G3PD7: Glycerol-3-phosphate dehydrogenase (demethylmenaquinone-8) | 2-Demethylmenaquinone 8 + Glycerol 3-phosphate → 2-Demethylmenaquinol 8 + Dihydroxyacetone phosphate | cytosol | 1.1.99.5 | ECO26_3234 and ECO26_3235 and ECO26_3236 | -
TMAOR2: Trimethylamine N-oxide reductase (demethylmenaquinol 8) | Trimethylamine N-oxide + H+ + 2-Demethylmenaquinol 8 → H2O + 2-Demethylmenaquinone 8 + trimethylamine | cytosol | - | ECO26_1020 and ECO26_1021 and ECO26_1022 | -
HYD3pp: Hydrogenase (Demethylmenaquinone-8: 2 protons) (periplasm) | 2-Demethylmenaquinone 8 [cytosol] + 2 H+ [cytosol] + H2 [cytosol] → 2 H+ [periplasm] + 2-Demethylmenaquinol 8 [cytosol] | several | 1.18.99.1 | (ECO26_1527 and ECO26_1528 and ECO26_1529) or (ECO26_4102 and ECO26_4103 and ECO26_4104 and ECO26_4105) | -
TMAOR2pp: Trimethylamine N-oxide reductase (demethylmenaquinol 8) (periplasm) | H+ [periplasm] + 2-Demethylmenaquinol 8 [cytosol] + Trimethylamine N-oxide [periplasm] → trimethylamine [periplasm] + H2O [periplasm] + 2-Demethylmenaquinone 8 [cytosol] | several | - | ECO26_1551 and ECO26_1552 | -
NADH18pp: NADH dehydrogenase (demethylmenaquinone-8 & 3 protons) (periplasm) | Nicotinamide adenine dinucleotide - reduced [cytosol] + 2-Demethylmenaquinone 8 [cytosol] + 4 H+ [cytosol] → 3 H+ [periplasm] + Nicotinamide adenine dinucleotide [cytosol] + 2-Demethylmenaquinol 8 [cytosol] | several | 1.6.5.3 | ECO26_3264 and ECO26_3265 and ECO26_3266 and ECO26_3267 and ECO26_3268 and ECO26_3269 and ECO26_3270 and ECO26_3271 and ECO26_3272 and ECO26_3273 and ECO26_3274 and ECO26_3275 and ECO26_3276 | -
NADH9: NADH dehydrogenase (demethylmenaquinone-8 & 0 protons) | Nicotinamide adenine dinucleotide - reduced + 2-Demethylmenaquinone 8 + H+ → Nicotinamide adenine dinucleotide + 2-Demethylmenaquinol 8 | cytosol | - | ECO26_1442 | -
NADPHQR4: NADPH Quinone Reductase (2-Demethylmenaquinone-8) | 2-Demethylmenaquinone 8 + H+ + Nicotinamide adenine dinucleotide phosphate - reduced → Nicotinamide adenine dinucleotide phosphate + 2-Demethylmenaquinol 8 | cytosol | - | ECO26_4129 | -

Genes: ECO26_4842, ECO26_4841, ECO26_4840, ECO26_4847, ECO26_4846, ECO26_4845, ECO26_4844, ECO26_4843, ECO26_4839, ECO26_0039, ECO26_0038, ECO26_0037, appC, ECO26_1534, ECO26_0793, ECO26_0794, ECO26_0464, ECO26_0465, ECO26_0466, ECO26_0467, ECO26_1020, ECO26_1021, ECO26_1022, ECO26_4694, ECO26_4693, ECO26_2072, ECO26_2073, ECO26_2074, ECO26_3234, ECO26_3235, ECO26_3236, ECO26_4513, ECO26_0126, ECO26_0964, ECO26_1527, ECO26_1528, ECO26_1529, ECO26_4102, ECO26_4103, ECO26_4104, ECO26_4105, ECO26_3784, ECO26_3785, ECO26_3533, ECO26_3787, ECO26_3788, ECO26_3789, ECO26_4992, ECO26_0340, ECO26_0341, ECO26_0342, ECO26_3046, ECO26_1442, ECO26_3264, ECO26_3265, ECO26_3266, ECO26_3267, ECO26_3268, ECO26_3269, ECO26_3270, ECO26_3271, ECO26_3272, ECO26_3273, ECO26_3274, ECO26_3275, ECO26_3276, ECO26_4129, ECO26_5079, ECO26_2330, ECO26_2331, ECO26_2064, ECO26_2065, ECO26_1741, ECO26_1740, ECO26_1742, ECO26_1743, ECO26_4454, ECO26_4455, ECO26_3548, ECO26_0998, ECO26_4130, ECO26_0782, ECO26_0783, ECO26_0784, ECO26_0785, ECO26_1551, ECO26_1552, ECO26_4806, ECO26_1014, ECO26_3629